Purine metabolism in Parageobacillus toebii
Subsystem of Parageobacillus_toebii_MAG_03__testmultiplegenomes_RAST_fbamodel_SEED_model (TheMEMOLab/SalmonMicrobialGenomeAtlas_SMGA), a genome-scale metabolic model of Parageobacillus toebii. It holds 62 reactions and 48 genes.
The model file names no subsystems; reactions are grouped by the subsystem or pathway that their identifiers have in BiGG, VMH, KEGG or MetaCyc, so a group may be only a fragment of its pathway.

1. ATP:AMP phosphotransferase, EC 2.7.4.3
   ATP + AMP + H+ ⇌ 2 ADP  (cytosol_0)
   Genes: Parageobacillus_toebii_MAG_03__testmultiplegenomes.RAST.CDS.1417

2. ATP:sulfate adenylyltransferase, EC 2.7.7.4
   ATP + Sulfate ⇌ PPi + APS  (cytosol_0)
   Genes: Parageobacillus_toebii_MAG_03__testmultiplegenomes.RAST.CDS.2114 or Parageobacillus_toebii_MAG_03__testmultiplegenomes.RAST.CDS.222

3. ATP:adenylylsulfate 3'-phosphotransferase, EC 2.7.1.25
   ATP + APS → ADP + 3-phosphoadenylylsulfate + H+  (cytosol_0)
   Genes: Parageobacillus_toebii_MAG_03__testmultiplegenomes.RAST.CDS.2115

4. inosine phosphate alpha D ribosyltransferase, EC 2.4.2.1, 2.4.2.15
   Phosphate + Inosine ⇌ HYXN + Ribose 1-phosphate  (cytosol_0)
   Genes: Parageobacillus_toebii_MAG_03__testmultiplegenomes.RAST.CDS.1036 or Parageobacillus_toebii_MAG_03__testmultiplegenomes.RAST.CDS.2977

5. IMP diphosphate phospho D ribosyltransferase, EC 2.4.2.8
   PRPP + HYXN → PPi + H+ + IMP  (cytosol_0)
   Genes: Parageobacillus_toebii_MAG_03__testmultiplegenomes.RAST.CDS.2251

6. IMP:L-aspartate ligase (GDP-forming), EC 6.3.4.4
   GTP + L-Aspartate + IMP → Phosphate + GDP + 2 H+ + Adenylosuccinate  (cytosol_0)
   Genes: Parageobacillus_toebii_MAG_03__testmultiplegenomes.RAST.CDS.2380

7. N6 1 2 dicarboxyethylAMP AMP lyase fumarate forming, EC 4.3.2.2
   Adenylosuccinate ⇌ AMP + Fumarate  (cytosol_0)
   Genes: Parageobacillus_toebii_MAG_03__testmultiplegenomes.RAST.CDS.426 or Parageobacillus_toebii_MAG_03__testmultiplegenomes.RAST.CDS.426

8. 1 5 Phosphoribosyl 5 amino 4 N succinocarboxamide imidazole AMP lyase, EC 4.3.2.2
   SAICAR ⇌ H+ + Fumarate + AICAR  (cytosol_0)
   Genes: Parageobacillus_toebii_MAG_03__testmultiplegenomes.RAST.CDS.426

9. 1 5 Phosphoribosyl 5 amino 4 imidazolecarboxamide pyrophosphate phosphoribosyltransferase, EC 2.4.2.7
   PPi + H+ + AICAR ⇌ PRPP + 5-Amino-4-imidazolecarboxyamide  (cytosol_0)
   Genes: Parageobacillus_toebii_MAG_03__testmultiplegenomes.RAST.CDS.760

10. AMP diphosphate phospho D ribosyltransferase, EC 2.4.2.7, 2.4.2.8
   PRPP + Adenine → PPi + AMP + H+  (cytosol_0)
   Genes: Parageobacillus_toebii_MAG_03__testmultiplegenomes.RAST.CDS.760

11. 5 phosphoribosylamine diphosphate phospho alpha D ribosyltransferase glutamate amidating, EC 2.4.2.14
   H2O + L-Glutamine + PRPP → PPi + L-Glutamate + H+ + 5-Phosphoribosylamine  (cytosol_0)
   Genes: Parageobacillus_toebii_MAG_03__testmultiplegenomes.RAST.CDS.1320

12. 5-Phospho-D-ribosylamine:glycine ligase (ADP-forming), EC 6.3.4.13
   ATP + Glycine + 5-Phosphoribosylamine → ADP + Phosphate + H+ + GAR  (cytosol_0)
   Genes: Parageobacillus_toebii_MAG_03__testmultiplegenomes.RAST.CDS.1324

13. 10 Formyltetrahydrofolate 5 phosphoribosylglycinamide formyltransferase, EC 2.1.2.2
   10-Formyltetrahydrofolate + GAR ⇌ H+ + Tetrahydrofolate + N-Formyl-GAR  (cytosol_0)
   Genes: Parageobacillus_toebii_MAG_03__testmultiplegenomes.RAST.CDS.1322

14. 10 Formyltetrahydrofolate 5 phosphoribosyl 5 amino 4 imidazolecarboxamide formyltransferase, EC 2.1.2.3
   10-Formyltetrahydrofolate + AICAR ⇌ Tetrahydrofolate + FAICAR  (cytosol_0)
   Genes: Parageobacillus_toebii_MAG_03__testmultiplegenomes.RAST.CDS.1323

15. IMP 1,2-hydrolase (decyclizing), EC 2.1.2.3, 3.5.4.10
   H2O + IMP ⇌ FAICAR  (cytosol_0)
   Genes: Parageobacillus_toebii_MAG_03__testmultiplegenomes.RAST.CDS.1323

16. 5 Phosphoribosylformylglycinamide L glutamine amido ligase ADP forming, EC 6.3.5.3
   H2O + ATP + L-Glutamine + N-Formyl-GAR → ADP + Phosphate + L-Glutamate + H+ + 5'-Phosphoribosylformylglycinamidine  (cytosol_0)
   Genes: Parageobacillus_toebii_MAG_03__testmultiplegenomes.RAST.CDS.423 and (Parageobacillus_toebii_MAG_03__testmultiplegenomes.RAST.CDS.1319 or Parageobacillus_toebii_MAG_03__testmultiplegenomes.RAST.CDS.422) and Parageobacillus_toebii_MAG_03__testmultiplegenomes.RAST.CDS.424

17. 2 Formamido N1 5 phosphoribosylacetamidine cyclo ligase ADP forming, EC 6.3.3.1
   ATP + 5'-Phosphoribosylformylglycinamidine → ADP + Phosphate + H+ + AIR  (cytosol_0)
   Genes: Parageobacillus_toebii_MAG_03__testmultiplegenomes.RAST.CDS.1321

18. 5 amino 1 5 phospho D ribosylimidazole carbon dioxide ligase ADP forming, EC 6.3.4.18
   ATP + H2CO3 + AIR → ADP + Phosphate + H+ + 5-phosphoribosyl-5-carboxyaminoimidazole  (cytosol_0)
   Genes: Parageobacillus_toebii_MAG_03__testmultiplegenomes.RAST.CDS.427

19. 5-carboxyamino-1-(5-phospho-D-ribosyl)imidazole carboxymutase, EC 5.4.99.18
   5-phosphoribosyl-5-carboxyaminoimidazole ⇌ 5'-Phosphoribosyl-4-carboxy-5-aminoimidazole  (cytosol_0)
   Genes: Parageobacillus_toebii_MAG_03__testmultiplegenomes.RAST.CDS.428

20. 1 5 Phosphoribosyl 5 amino 4 carboxyimidazole L aspartate ligase ADP forming, EC 6.3.2.6
   ATP + L-Aspartate + 5'-Phosphoribosyl-4-carboxy-5-aminoimidazole → ADP + Phosphate + H+ + SAICAR  (cytosol_0)
   Genes: Parageobacillus_toebii_MAG_03__testmultiplegenomes.RAST.CDS.425

21. GMP diphosphate 5 phospho alpha D ribosyltransferase, EC 2.4.2.22, 2.4.2.7, 2.4.2.8
   PRPP + Guanine → PPi + H+ + GMP  (cytosol_0)
   Genes: Parageobacillus_toebii_MAG_03__testmultiplegenomes.RAST.CDS.2251

22. ATP GMP phosphotransferase, EC 2.7.4.8
   ATP + H+ + GMP ⇌ ADP + GDP  (cytosol_0)
   Genes: Parageobacillus_toebii_MAG_03__testmultiplegenomes.RAST.CDS.2929

23. Guanosine 5'-monophosphate phosphohydrolase, EC 3.1.3.5
   GMP + H2O → Guanosine + Phosphate  (cytosol_0)
   Genes: unknown gene

24. guanosine phosphate alpha D ribosyltransferase, EC 2.4.2.1, 2.4.2.15
   Phosphate + Guanosine ⇌ Guanine + Ribose 1-phosphate  (cytosol_0)
   Genes: Parageobacillus_toebii_MAG_03__testmultiplegenomes.RAST.CDS.2977 or Parageobacillus_toebii_MAG_03__testmultiplegenomes.RAST.CDS.1036

25. Deoxyguanosine:orthophosphate ribosyltransferase, EC 2.4.2.1, 2.4.2.4
   Phosphate + Deoxyguanosine ⇌ Guanine + deoxyribose-1-phosphate  (cytosol_0)
   Genes: Parageobacillus_toebii_MAG_03__testmultiplegenomes.RAST.CDS.1036 or Parageobacillus_toebii_MAG_03__testmultiplegenomes.RAST.CDS.2977

26. Deoxyadenosine:orthophosphate ribosyltransferase, EC 2.4.2.1
   Phosphate + Deoxyadenosine ⇌ Adenine + deoxyribose-1-phosphate  (cytosol_0)
   Genes: Parageobacillus_toebii_MAG_03__testmultiplegenomes.RAST.CDS.2977 or Parageobacillus_toebii_MAG_03__testmultiplegenomes.RAST.CDS.1036

27. Adenine aminohydrolase, EC 3.5.4.2
   H2O + H+ + Adenine → NH3 + HYXN  (cytosol_0)
   Genes: Parageobacillus_toebii_MAG_03__testmultiplegenomes.RAST.CDS.1326 or Parageobacillus_toebii_MAG_03__testmultiplegenomes.RAST.CDS.412

28. hypoxanthine NAD plus oxidoreductase, EC 1.17.1.4
   H2O + NAD + HYXN ⇌ NADH + H+ + XAN  (cytosol_0)
   Genes: Parageobacillus_toebii_MAG_03__testmultiplegenomes.RAST.CDS.740 or Parageobacillus_toebii_MAG_03__testmultiplegenomes.RAST.CDS.741

29. xanthine:NAD+ oxidoreductase, EC 1.1.1.204, 1.17.1.4
   H2O + NAD + XAN → NADH + H+ + Urate  (cytosol_0)
   Genes: Parageobacillus_toebii_MAG_03__testmultiplegenomes.RAST.CDS.741 or Parageobacillus_toebii_MAG_03__testmultiplegenomes.RAST.CDS.740

30. XMP:pyrophosphate phosphoribosyltransferase, EC 2.4.2.22, 2.4.2.8
   PRPP + XAN → PPi + H+ + XMP  (cytosol_0)
   Genes: Parageobacillus_toebii_MAG_03__testmultiplegenomes.RAST.CDS.1800

31. Xanthosine-5'-phosphate:L-glutamine amido-ligase (AMP-forming), EC 6.3.5.2
   H2O + ATP + L-Glutamine + XMP → PPi + AMP + L-Glutamate + 3 H+ + GMP  (cytosol_0)
   Genes: Parageobacillus_toebii_MAG_03__testmultiplegenomes.RAST.CDS.380 or Parageobacillus_toebii_MAG_03__testmultiplegenomes.RAST.CDS.380

32. IMP:NAD+ oxidoreductase, EC 1.1.1.205
   H2O + NAD + IMP ⇌ NADH + H+ + XMP  (cytosol_0)
   Genes: Parageobacillus_toebii_MAG_03__testmultiplegenomes.RAST.CDS.679

33. Xanthosine:orthophosphate ribosyltransferase, EC 2.4.2.-, 2.4.2.1
   Phosphate + Xanthosine ⇌ XAN + Ribose 1-phosphate  (cytosol_0)
   Genes: Parageobacillus_toebii_MAG_03__testmultiplegenomes.RAST.CDS.1036 or Parageobacillus_toebii_MAG_03__testmultiplegenomes.RAST.CDS.2977

34. Adenosine phosphate alpha D ribosyltransferase, EC 2.4.2.1
   Phosphate + Adenosine ⇌ Adenine + Ribose 1-phosphate  (cytosol_0)
   Genes: Parageobacillus_toebii_MAG_03__testmultiplegenomes.RAST.CDS.2977 or Parageobacillus_toebii_MAG_03__testmultiplegenomes.RAST.CDS.1036

35. Deoxyinosine:orthophosphate ribosyltransferase, EC 2.4.2.1, 2.4.2.4
   Phosphate + Deoxyinosine ⇌ HYXN + deoxyribose-1-phosphate  (cytosol_0)
   Genes: Parageobacillus_toebii_MAG_03__testmultiplegenomes.RAST.CDS.1036 or Parageobacillus_toebii_MAG_03__testmultiplegenomes.RAST.CDS.2977

36. XTP pyrophosphohydrolase, EC 3.6.1.-, 3.6.1.19, 3.6.1.66
   H2O + XTP → PPi + 2 H+ + XMP  (cytosol_0)
   Genes: Parageobacillus_toebii_MAG_03__testmultiplegenomes.RAST.CDS.3266

37. guanosine 3 5 bisdiphosphate 3 diphosphohydrolase, EC 3.1.7.2
   H2O + Guanosine 3',5'-bis(diphosphate) → PPi + GDP  (cytosol_0)
   Genes: Parageobacillus_toebii_MAG_03__testmultiplegenomes.RAST.CDS.759

38. rxn04457
   5-Hydroxy-2-oxo-4-ureido-2,5-dihydro-1H-imidazole-5-carboxylate → CO2 + (R)-Allantoin  (cytosol_0)
   Genes: unknown gene

39. ATP:deoxyguanosine 5'-phosphotransferase, EC 2.7.1.113
   ATP + Deoxyguanosine → ADP + H+ + dGMP  (cytosol_0)
   Genes: Parageobacillus_toebii_MAG_03__testmultiplegenomes.RAST.CDS.2194 and Parageobacillus_toebii_MAG_03__testmultiplegenomes.RAST.CDS.2195

40. ATP:(d)GMP phosphotransferase, EC 2.7.4.12, 2.7.4.8
   ATP + H+ + dGMP ⇌ ADP + dGDP  (cytosol_0)
   Genes: Parageobacillus_toebii_MAG_03__testmultiplegenomes.RAST.CDS.2929

41. dGTP pyruvate 2 O phosphotransferase, EC 2.7.1.40
   Pyruvate + dGTP ⇌ Phosphoenolpyruvate + H+ + dGDP  (cytosol_0)
   Genes: Parageobacillus_toebii_MAG_03__testmultiplegenomes.RAST.CDS.1494

42. dATP pyruvate 2 O phosphotransferase, EC 2.7.1.40
   Pyruvate + dATP ⇌ Phosphoenolpyruvate + H+ + dADP  (cytosol_0)
   Genes: Parageobacillus_toebii_MAG_03__testmultiplegenomes.RAST.CDS.1494

43. ATP dAMP phosphotransferase, EC 2.7.4.11, 2.7.4.3
   ATP + H+ + dAMP ⇌ ADP + dADP  (cytosol_0)
   Genes: Parageobacillus_toebii_MAG_03__testmultiplegenomes.RAST.CDS.1417

44. ATP dADP phosphotransferase, EC 2.7.4.6
   ATP + dADP ⇌ ADP + dATP  (cytosol_0)
   Genes: Parageobacillus_toebii_MAG_03__testmultiplegenomes.RAST.CDS.784

45. ATP dGDP phosphotransferase, EC 2.7.4.6
   ATP + dGDP ⇌ ADP + dGTP  (cytosol_0)
   Genes: Parageobacillus_toebii_MAG_03__testmultiplegenomes.RAST.CDS.784

46. 2 Deoxyguanosine 5 triphosphate diphosphohydrolase, EC 3.6.1.-, 3.6.1.19
   H2O + dGTP → PPi + 2 H+ + dGMP  (cytosol_0)
   Genes: Parageobacillus_toebii_MAG_03__testmultiplegenomes.RAST.CDS.2582

47. ATP GDP phosphotransferase, EC 2.7.4.6
   ATP + GDP ⇌ ADP + GTP  (cytosol_0)
   Genes: Parageobacillus_toebii_MAG_03__testmultiplegenomes.RAST.CDS.784

48. ADPribose ribophosphohydrolase, EC 3.6.1.-, 3.6.1.13, 3.6.1.21
   H2O + ADPribose → AMP + 2 H+ + ribose-5-phosphate  (cytosol_0)
   Genes: Parageobacillus_toebii_MAG_03__testmultiplegenomes.RAST.CDS.1832

49. ATP:deoxyadenosine 5'-phosphotransferase, EC 2.7.1.76
   ATP + Deoxyadenosine → ADP + H+ + dAMP  (cytosol_0)
   Genes: Parageobacillus_toebii_MAG_03__testmultiplegenomes.RAST.CDS.2194 and Parageobacillus_toebii_MAG_03__testmultiplegenomes.RAST.CDS.2195

50. 2 Deoxyadenosine 5 diphosphate oxidized thioredoxin 2 oxidoreductase, EC 1.17.4.1
   ADP + trdrd → H2O + dADP + trdox  (cytosol_0)
   Genes: Parageobacillus_toebii_MAG_03__testmultiplegenomes.RAST.CDS.1628 or Parageobacillus_toebii_MAG_03__testmultiplegenomes.RAST.CDS.1629

51. GTP pyruvate 2 O phosphotransferase, EC 2.7.1.40
   Pyruvate + GTP → GDP + Phosphoenolpyruvate + H+  (cytosol_0)
   Genes: Parageobacillus_toebii_MAG_03__testmultiplegenomes.RAST.CDS.1494

52. ATP GTP 3 diphosphotransferase, EC 2.7.6.5
   ATP + GTP → AMP + 2 H+ + Guanosine 5'-triphosphate,3'-diphosphate  (cytosol_0)
   Genes: Parageobacillus_toebii_MAG_03__testmultiplegenomes.RAST.CDS.759 or Parageobacillus_toebii_MAG_03__testmultiplegenomes.RAST.CDS.1122

53. ATP diphosphate lyase cyclizing 3 5 cyclic AMP forming, EC 4.6.1.1
   ATP → PPi + H+ + cAMP  (cytosol_0)
   Genes: Parageobacillus_toebii_MAG_03__testmultiplegenomes.RAST.CDS.1124

54. GTP phosphohydrolase (vesicle-releasing), EC 3.6.1.15, 3.6.1.5, 3.6.5.1
   H2O + GTP → Phosphate + GDP + H+  (cytosol_0)
   Genes: Parageobacillus_toebii_MAG_03__testmultiplegenomes.RAST.CDS.2939

55. GTP diphosphohydrolase diphosphate forming, EC 3.6.1.19, 3.6.1.8
   H2O + GTP → PPi + 2 H+ + GMP  (cytosol_0)
   Genes: Parageobacillus_toebii_MAG_03__testmultiplegenomes.RAST.CDS.2582

56. 2 Deoxyguanosine 5 diphosphate oxidized thioredoxin 2 oxidoreductase, EC 1.17.4.1
   GDP + trdrd → H2O + dGDP + trdox  (cytosol_0)
   Genes: (Parageobacillus_toebii_MAG_03__testmultiplegenomes.RAST.CDS.2047 or Parageobacillus_toebii_MAG_03__testmultiplegenomes.RAST.CDS.1180 or Parageobacillus_toebii_MAG_03__testmultiplegenomes.RAST.CDS.2601 or Parageobacillus_toebii_MAG_03__testmultiplegenomes.RAST.CDS.1960) or Parageobacillus_toebii_MAG_03__testmultiplegenomes.RAST.CDS.1628 or Parageobacillus_toebii_MAG_03__testmultiplegenomes.RAST.CDS.1629

57. ATP diphosphohydrolase diphosphate forming, EC 3.6.1.8
   H2O + ATP → PPi + AMP + 2 H+  (cytosol_0)
   Genes: Parageobacillus_toebii_MAG_03__testmultiplegenomes.RAST.CDS.2582

58. ATP dIDP phosphotransferase, EC 2.7.4.6
   ATP + dIDP ⇌ ADP + dITP  (cytosol_0)
   Genes: Parageobacillus_toebii_MAG_03__testmultiplegenomes.RAST.CDS.784

59. 2'-Deoxyinosine-5'-triphosphate pyrophosphohydrolase, EC 3.6.1.-, 3.6.1.19
   H2O + dITP → PPi + 2 H+ + dIMP  (cytosol_0)
   Genes: Parageobacillus_toebii_MAG_03__testmultiplegenomes.RAST.CDS.3266

60. Inosine 5'-triphosphate pyrophosphohydrolase, EC 3.6.1.-, 3.6.1.19, 3.6.1.8
   H2O + ITP → PPi + 2 H+ + IMP  (cytosol_0)
   Genes: Parageobacillus_toebii_MAG_03__testmultiplegenomes.RAST.CDS.3266

61. ATP IDP phosphotransferase, EC 2.7.4.6
   ATP + IDP ⇌ ADP + ITP  (cytosol_0)
   Genes: Parageobacillus_toebii_MAG_03__testmultiplegenomes.RAST.CDS.784

62. ITP phosphohydrolase, EC 3.6.1.-, 3.6.1.15, 3.6.1.5
   H2O + ITP → Phosphate + H+ + IDP  (cytosol_0)
   Genes: Parageobacillus_toebii_MAG_03__testmultiplegenomes.RAST.CDS.1522